succinate to chytochrome c oxidase via cytochrome c6 in an organism or community that the file does not name
Subsystem of GCA_013393365.1 (dienerlab/2026_strain_course), a genome-scale metabolic model of an organism or community that the file does not name. It holds 7 reactions and 1 gene.

1. fumarate reductase, EC 1.3.5.1
   Fumarate + Menaquinol 8 -> Succinate + Menaquinone 8  (cytosol)
   Genes: AP022321_1_1739

2. fumarate reductase complex (i.e. FRD, involved in anaerobic respiration, repressed in aerobic respiration), EC 1.3.5.1
   Succinate + Ubiquinone-8 -> Fumarate + Ubiquinol-8  (cytosol)
   Genes: AP022321_1_1739

3. fumarate reductase, EC 1.3.5.1
   Fumarate + 2-Demethylmenaquinol 8 -> Succinate + 2-Demethylmenaquinone 8  (cytosol)
   Genes: AP022321_1_1739

4. Succinic dehydrogenase, EC 1.3.5.1
   Succinate + Ubiquinone-6 -> Fumarate + Ubiquinol-6  (cytosol)
   Genes: AP022321_1_1739

5. fumarate reductase, EC 1.3.5.1
   Fumarate + Menaquinol6 -> Succinate + Menaquinone6  (cytosol)
   Genes: AP022321_1_1739

6. succinate dehydrogenase (menaquinol 7:0 proton), EC 1.3.5.1
   Fumarate [cytosol] + mql7 [extracellular space] <-> Succinate [cytosol] + Menaquinone 7 [extracellular space]
   Genes: AP022321_1_1739

7. succinate dehydrogenase (methylmenaquinol 7: 0proton), EC 1.3.5.1
   Fumarate [cytosol] + methymenaquinol 7 [extracellular space] -> Succinate [cytosol] + methylmenaquinone 7 [extracellular space]
   Genes: AP022321_1_1739